Xylene degradation in Melissococcus plutonius (strain ATCC 35311 / CIP 104052 / LMG 20360 / NCIMB 702443)
Subsystem of Path2Models BMID000000141082, a genome-scale metabolic model of Melissococcus plutonius (strain ATCC 35311 / CIP 104052 / LMG 20360 / NCIMB 702443). It holds 1 reaction and 2 genes.
The model assigns no subsystems; reactions are grouped by the KEGG pathway of their KEGG reaction, so a group may be only a fragment of its pathway. Arrows are two-way because the pipeline did not curate directions.

1. acetaldehyde:NAD+ oxidoreductase (CoA-acetylating), EC 1.2.1.10
   H(+) + NADH(2-) + acetyl-CoA(4-) <=> CoA + acetaldehyde + NAD(+)  (intracellular)
   Genes: MPTP_0693 or MetaCyc_GH20_693_MONOMER

Genes: MPTP_0693, MetaCyc_GH20_693_MONOMER